Lactobacillus paracasei subsp. paracasei Lpp123 (Tjmoutinho/Lactobacillus): Streptomycin biosynthesis
Organism: Lacticaseibacillus paracasei subsp. paracasei Lpp123
4 reactions and 4 genes.
The model file names no subsystems; reactions are grouped by the subsystem or pathway that their identifiers have in BiGG, VMH, KEGG or MetaCyc, so a group may be only a fragment of its pathway.

1. 1D-myo-Inositol 3-phosphate phosphohydrolase, EC 3.1.3.25
   H2O + Inositol 3-phosphate => Phosphate + L-Inositol  (cytosol)
   Genes: 1256201_._3_._peg_._1153

2. myo-Inositol:NAD+ 2-oxidoreductase, EC 1.1.1.18
   NAD + L-Inositol <=> NADH + H+ + 2-Inosose  (cytosol)
   Genes: 1256201_._3_._peg_._1449

3. ATP:streptomycin 6-phosphotransferase, EC 2.7.1.72
   ATP + Streptomycin <=> ADP + Streptomycin 6-phosphate  (cytosol)
   Genes: 1256201_._3_._peg_._833

4. ATP:D-glucose 6-phosphotransferase, EC 2.7.1.1, 2.7.1.2
   ATP + D-Glucose <=> ADP + H+ + D-glucose-6-phosphate  (cytosol)
   Genes: 1256201_._3_._peg_._1123

Genes: 1256201_._3_._peg_._1449, 1256201_._3_._peg_._1153, 1256201_._3_._peg_._833, 1256201_._3_._peg_._1123